Vitamin B6 metabolism in Mycobacterium tuberculosis KZN 4207
Subsystem of Path2Models BMID000000141984, a genome-scale metabolic model of Mycobacterium tuberculosis KZN 4207. It holds 17 reactions and 12 genes.
The model assigns no subsystems; reactions are grouped by the KEGG pathway of their KEGG reaction, so a group may be only a fragment of its pathway. Arrows are two-way because the pipeline did not curate directions.

reaction | equation | compartment | EC | gene rule | PMID
MNXR4532_i: Pyridoxamine-5'-phosphate:oxygen oxidoreductase (deaminating) | H2O + pyridoxamine 5'-phosphate(1-) + dioxygen ⇌ NH4(+) + pyridoxal 5'-phosphate + hydrogen peroxide | intracellular | 1.4.3.5 | TBSG_01374 or MetaCyc_GH4Y_1395_MONOMER | -
MNXR14875_i: Pyridoxamine:oxygen oxidoreductase (deaminating) | H2O + dioxygen + pyridoxaminium(1+) ⇌ NH4(+) + hydrogen peroxide + pyridoxal | intracellular | 1.4.3.5 | TBSG_01374 | -
MNXR4540_i: Pyridoxine:oxygen oxidoreductase (deaminating) | dioxygen + pyridoxine ⇌ hydrogen peroxide + pyridoxal | intracellular | 1.1.3.12, 1.4.3.5 | TBSG_01374 | -
MNXR6914_i: Pyridoxine:NADP+ 4-oxidoreductase | H(+) + pyridoxal + NADPH ⇌ pyridoxine + NADP(+) | intracellular | 1.1.1.65 | TBSG_01374 | -
MNXR4539_i: ATP:pyridoxine 5'-phosphotransferase | H(+) + pyridoxine 5'-phosphate(2-) + ADP ⇌ ATP + pyridoxine | intracellular | 2.7.1.-, 2.7.1.35 | - | -
MNXR6819_i: Pyridoxal:NAD+ 4-oxidoreductase | H(+) + NADH(2-) + 4-pyridoxolactone ⇌ pyridoxal + NAD(+) | intracellular | 1.1.1.107 | MetaCyc_GH4Y_250_MONOMER or MetaCyc_GH4Y_2541_MONOMER or MetaCyc_GH4Y_2674_MONOMER | -
MNXR56517_i: NAD-dependent threonine 4-phosphate dehydrogenase | 2 H(+) + NADH(2-) + (2S)-2-amino-3-oxo-4-(phosphonatooxy)butanoate ⇌ 4-(phosphonooxy)-L-threonine + NAD(+) | intracellular | 1.1.1.262 | - | -
MNXR4160_i: 4-phospho-D-erythronate:NAD+ 2-oxidoreductase | H(+) + NADH(2-) + (R)-3-hydroxy-2-oxo-4-(phosphonatoooxy)butanoate ⇌ 4-O-phosphonato-D-erythronate(3-) + NAD(+) | intracellular | 1.1.1.290 | MetaCyc_GH4Y_994_MONOMER | -
MNXR1822_i: D-erythrose 4-phosphate:NAD+ oxidoreductase | H2O + D-erythrose 4-phosphate(2-) + NAD(+) ⇌ 2 H(+) + NADH(2-) + 4-O-phosphonato-D-erythronate(3-) | intracellular | 1.2.1.72 | MetaCyc_GH4Y_2589_MONOMER | -
MNXR239_i: O-Phospho-4-hydroxy-L-threonine phospho-lyase (adding water) | H2O + 4-(phosphonooxy)-L-threonine ⇌ 4-hydroxy-L-threonine + phosphate | intracellular | 4.2.3.1 | TBSG_02699 | -
MNXR32039_i: O-Phospho-4-hydroxy-L-threonine:2-oxoglutarate aminotransferase | 2-oxoglutarate + 4-(phosphonooxy)-L-threonine ⇌ (R)-3-hydroxy-2-oxo-4-(phosphonatoooxy)butanoate + L-glutamate | intracellular | 2.6.1.52 | TBSG_03126 or MetaCyc_GH4Y_3167_MONOMER | -
MNXR60414_i: Pyridoxal 5-phosphate synthase | H(+) + pyridoxal 5'-phosphate + 3 H2O + L-glutamate + phosphate ⇌ D-ribulose 5-phosphate(2-) + L-glutamine zwitterion + D-glyceraldehyde 3-phosphate | intracellular | 4.3.3.6 | TBSG_01377 or TBSG_01375 | -
MNXR4538_i: ATP:pyridoxal 5'-phosphotransferase | H(+) + pyridoxal 5'-phosphate + ADP ⇌ ATP + pyridoxal | intracellular | 2.7.1.35 | - | -
MNXR4138_i: Pyridoxine 5-phosphate:oxygen oxidoreductase | dioxygen + pyridoxine 5'-phosphate(2-) ⇌ pyridoxal 5'-phosphate + hydrogen peroxide | intracellular | 1.4.3.5 | TBSG_01374 or MetaCyc_GH4Y_1395_MONOMER | -
MNXR4534_i: ATP:pyridoxal 5'-phosphotransferase | H(+) + pyridoxamine 5'-phosphate(1-) + ADP ⇌ ATP + pyridoxaminium(1+) | intracellular | 2.7.1.35 | - | -
MNXR60406_i: R07406 | 2 H(+) + (2S)-2-amino-3-oxo-4-(phosphonatooxy)butanoate ⇌ 3-ammonio-2-oxopropyl phosphate(1-) + CO(2) | intracellular | 1.1.1.262 | - | -
MNXR8716_i: pyridoxine 5'-phosphate synthase | H(+) + 2 H2O + pyridoxine 5'-phosphate(2-) + phosphate ⇌ 3-ammonio-2-oxopropyl phosphate(1-) + 1-deoxy-D-xylulose 5-phosphate(2-) | intracellular | 2.6.99.2 | - | -

Genes: TBSG_01377, TBSG_01375, TBSG_01374, MetaCyc_GH4Y_1395_MONOMER, TBSG_02699, TBSG_03126, MetaCyc_GH4Y_3167_MONOMER, MetaCyc_GH4Y_250_MONOMER, MetaCyc_GH4Y_2541_MONOMER, MetaCyc_GH4Y_2674_MONOMER, MetaCyc_GH4Y_994_MONOMER, MetaCyc_GH4Y_2589_MONOMER